# Nucleotide metabolism - Paenibacillus lentus
KEGG pathway plen01232
Organism: Paenibacillus lentus (Prokaryotes > Bacteria > Bacilli > Paenibacillus)
The steps and any description are KEGG's general ones. This genome's genes are matched to them by orthology.
Class: Pathway map

Deoxyribonucleotide biosynthesis, ADP/GDP/CDP/UDP => dATP/dGTP/dCTP/dUTP (module M00053, complete in this genome)
1) ADP => dADP. dADP + Thioredoxin disulfide + H2O <=> Thioredoxin + ADP (R02017, EC 1.17.4.1). Catalysed by ribonucleoside-diphosphate reductase alpha chain: EIM92_01195, nrdE (EIM92_14880), EIM92_18705; ribonucleoside-diphosphate reductase beta chain: EIM92_01200, nrdF (EIM92_14885).
2) dADP <=> dATP. ATP + dADP <=> ADP + dATP (R01137, EC 2.7.4.6). Catalysed by nucleoside-diphosphate kinase: EIM92_14245.
3) New starting compound: GDP => dGDP. dGDP + Thioredoxin disulfide + H2O <=> GDP + Thioredoxin (R02019, EC 1.17.4.1). Catalysed by ribonucleoside-diphosphate reductase alpha chain: EIM92_01195, nrdE, EIM92_18705; ribonucleoside-diphosphate reductase beta chain: EIM92_01200, nrdF.
4) dGDP <=> dGTP. ATP + dGDP <=> ADP + dGTP (R01857, EC 2.7.4.6). Catalysed by nucleoside-diphosphate kinase: EIM92_14245.
5) New starting compound: CDP => dCDP. dCDP + Thioredoxin disulfide + H2O <=> Thioredoxin + CDP (R02024, EC 1.17.4.1). Catalysed by ribonucleoside-diphosphate reductase alpha chain: EIM92_01195, nrdE, EIM92_18705; ribonucleoside-diphosphate reductase beta chain: EIM92_01200, nrdF.
6) dCDP <=> dCTP. ATP + dCDP <=> ADP + dCTP (R02326, EC 2.7.4.6). Catalysed by nucleoside-diphosphate kinase: EIM92_14245.
7) New starting compound: UDP <=> dUDP. dUDP + Thioredoxin disulfide + H2O <=> Thioredoxin + UDP (R02018, EC 1.17.4.1). Catalysed by ribonucleoside-diphosphate reductase alpha chain: EIM92_01195, nrdE, EIM92_18705; ribonucleoside-diphosphate reductase beta chain: EIM92_01200, nrdF.
8) dUDP <=> dUTP. ATP + dUDP <=> ADP + dUTP (R02331, EC 2.7.4.6). Catalysed by nucleoside-diphosphate kinase: EIM92_14245.

Pyrimidine deoxyribonucleotide biosynthesis, UDP => dTTP (module M00938, complete in this genome)
1) UDP <=> dUDP. Reaction R02018 (EIM92_01195, nrdE, EIM92_18705, EIM92_01200, nrdF), as in step 7 of module M00053.
2) dUDP <=> dUTP. Reaction R02331 (EIM92_14245), as in step 8 of module M00053.
3) dUTP => dUMP. dUTP + H2O <=> dUMP + Diphosphate (R02100, EC 3.6.1.23). Catalysed by dUTP diphosphatase: EIM92_17570.
4) dUMP => dTMP. dUMP + 5,10-Methylenetetrahydrofolate <=> Dihydrofolate + dTMP (R02101, EC 2.1.1.45). Catalysed by thymidylate synthase: EIM92_15600.
5) dTMP => dTDP. ATP + dTMP <=> ADP + dTDP (R02094, EC 2.7.4.9). Catalysed by dTMP kinase: EIM92_04580.
6) dTDP <=> dTTP. ATP + dTDP <=> ADP + dTTP (R02093, EC 2.7.4.6). Catalysed by nucleoside-diphosphate kinase: EIM92_14245.

Guanine ribonucleotide biosynthesis, IMP => GDP,GTP (module M00050, complete in this genome)
1) IMP => Xanthosine 5'-phosphate. IMP + NAD+ + H2O <=> Xanthosine 5'-phosphate + NADH + H+ (R01130, EC 1.1.1.205). Catalysed by IMP dehydrogenase: guaB (EIM92_04250).
2) Xanthosine 5'-phosphate => GMP. ATP + Xanthosine 5'-phosphate + Ammonia <=> AMP + Diphosphate + GMP (R01230, EC 6.3.5.2). Catalysed by GMP synthase (glutamine-hydrolysing): EIM92_00190. Alternatively: ATP + Xanthosine 5'-phosphate + L-Glutamine + H2O <=> AMP + Diphosphate + GMP + L-Glutamate (R01231, EC 6.3.5.2). Catalysed by GMP synthase (glutamine-hydrolysing): EIM92_00190.
3) GMP <=> GDP. ATP + GMP <=> ADP + GDP (R00332, EC 2.7.4.8). Catalysed by guanylate kinase: EIM92_13170.
4) GDP <=> GTP. ATP + GDP <=> ADP + GTP (R00330, EC 2.7.4.6). Catalysed by nucleoside-diphosphate kinase: EIM92_14245.

Pyrimidine ribonucleotide biosynthesis, UMP => UDP/UTP,CDP/CTP (module M00052, complete in this genome)
1) UMP <=> UDP. ATP + UMP <=> ADP + UDP (R00158, EC 2.7.4.22). Catalysed by uridylate kinase: EIM92_17675.
2) UDP <=> UTP. ATP + UDP <=> ADP + UTP (R00156, EC 2.7.4.6). Catalysed by nucleoside-diphosphate kinase: EIM92_14245.
3) UTP => CTP. ATP + UTP + Ammonia <=> ADP + Orthophosphate + CTP (R00571, EC 6.3.4.2). Catalysed by CTP synthase: EIM92_04065. Alternatively: ATP + UTP + L-Glutamine + H2O <=> ADP + Orthophosphate + CTP + L-Glutamate (R00573, EC 6.3.4.2). Catalysed by CTP synthase: EIM92_04065.
4) CTP <=> CDP. ATP + CDP <=> ADP + CTP (R00570, EC 2.7.4.6). Catalysed by nucleoside-diphosphate kinase: EIM92_14245.

Adenine ribonucleotide biosynthesis, IMP => ADP,ATP (module M00049, complete in this genome)
1) IMP => N6-(1,2-Dicarboxyethyl)-AMP. GTP + IMP + L-Aspartate <=> GDP + Orthophosphate + N6-(1,2-Dicarboxyethyl)-AMP (R01135, EC 6.3.4.4). Catalysed by adenylosuccinate synthase: EIM92_04865.
2) N6-(1,2-Dicarboxyethyl)-AMP => AMP. N6-(1,2-Dicarboxyethyl)-AMP <=> Fumarate + AMP (R01083, EC 4.3.2.2). Catalysed by adenylosuccinate lyase: purB (EIM92_23255).
3) AMP <=> ADP. ATP + AMP <=> 2 ADP (R00127, EC 2.7.4.3). Catalysed by adenylate kinase: EIM92_07355.
4) ADP <=> ATP. ATP + NDP <=> ADP + Nucleoside triphosphate (R00331, EC 2.7.4.6). Catalysed by nucleoside-diphosphate kinase: EIM92_14245.

Adenine ribonucleotide degradation, AMP => Urate (module M00958, partly present)
1) AMP => IMP. Reaction R00181. No gene is listed for this step.
2) IMP => Inosine. IMP + H2O <=> Inosine + Orthophosphate (R01126, EC 3.1.3.5). Catalysed by 5'-nucleotidase: EIM92_05085, EIM92_19885.
3) From the substrate of step 1: AMP => Adenosine. AMP + H2O <=> Adenosine + Orthophosphate (R00183, EC 3.1.3.5). Catalysed by 5'-nucleotidase: EIM92_05085, EIM92_19885.
4) Adenosine => Inosine. Adenosine + H2O <=> Inosine + Ammonia (R01560, EC 3.5.4.4). Catalysed by purine-nucleoside/S-methyl-5'-thioadenosine phosphorylase / adenosine deaminase: pgeF (EIM92_12640).
5) Inosine <=> Hypoxanthine. Inosine + Orthophosphate <=> Hypoxanthine + alpha-D-Ribose 1-phosphate (R01863, EC 2.4.2.1). Catalysed by purine-nucleoside phosphorylase: EIM92_13815; purine-nucleoside phosphorylase: deoD (EIM92_05495), deoD (EIM92_07880), deoD (EIM92_23500); purine-nucleoside/S-methyl-5'-thioadenosine phosphorylase / adenosine deaminase: pgeF.
6) Hypoxanthine => Xanthine. Reaction R01768 or R01769. No gene is listed for this step.
7) Xanthine => Urate. Reaction R02103 or R02107. No gene is listed for this step.

Guanine ribonucleotide degradation, GMP => Urate (module M00959, partly present)
1) GMP => Guanosine. GMP + H2O <=> Guanosine + Orthophosphate (R01227, EC 3.1.3.5). Catalysed by 5'-nucleotidase: EIM92_05085, EIM92_19885.
2) Guanosine <=> Guanine. Guanosine + Orthophosphate <=> Guanine + alpha-D-Ribose 1-phosphate (R02147, EC 2.4.2.1). Catalysed by purine-nucleoside phosphorylase: EIM92_13815; purine-nucleoside phosphorylase: deoD; purine-nucleoside/S-methyl-5'-thioadenosine phosphorylase / adenosine deaminase: pgeF.
3) Guanine => Xanthine. Reaction R01676. No gene is listed for this step.
4) Xanthine => Urate. Reaction R02103 or R02107. No gene is listed for this step.

Further reactions
Adenine <=> AMP. AMP + Diphosphate <=> Adenine + 5-Phospho-alpha-D-ribose 1-diphosphate (R00190, EC 2.4.2.7). Catalysed by adenine phosphoribosyltransferase: EIM92_10585.
Adenine => Hypoxanthine. Adenine + H2O <=> Hypoxanthine + Ammonia (R01244, EC 3.5.4.2). Catalysed by adenine deaminase: ade (EIM92_03735), EIM92_15880.
Hypoxanthine => IMP. IMP + Diphosphate <=> Hypoxanthine + 5-Phospho-alpha-D-ribose 1-diphosphate (R01132, EC 2.4.2.8). Catalysed by hypoxanthine phosphoribosyltransferase: hpt (EIM92_04375).
dGTP => Deoxyguanosine. dGTP + H2O <=> Deoxyguanosine + Triphosphate (R01856, EC 3.1.5.1). Catalysed by dGTPase: dgt (EIM92_08520).
dGMP => Deoxyguanosine. dGMP + H2O <=> Deoxyguanosine + Orthophosphate (R01968, EC 3.1.3.5, 3.1.3.89). Catalysed by 5'-nucleotidase: EIM92_05085, EIM92_19885; 5'-deoxynucleotidase: EIM92_19535.
Deoxyguanosine <=> Guanine. Deoxyguanosine + Orthophosphate <=> Guanine + 2-Deoxy-D-ribose 1-phosphate (R01969, EC 2.4.2.1). Catalysed by purine-nucleoside phosphorylase: EIM92_13815; purine-nucleoside phosphorylase: deoD.
Guanine => GMP. GMP + Diphosphate <=> Guanine + 5-Phospho-alpha-D-ribose 1-diphosphate (R01229, EC 2.4.2.22, 2.4.2.8). Catalysed by hypoxanthine phosphoribosyltransferase: hpt; xanthine phosphoribosyltransferase: EIM92_00775, EIM92_18925.
dGMP <=> dGDP. ATP + dGMP <=> ADP + dGDP (R02090, EC 2.7.4.8). Catalysed by guanylate kinase: EIM92_13170.
Cytosine => Uracil. Cytosine + H2O <=> Uracil + Ammonia (R00974, EC 3.5.4.1). Catalysed by cytosine/creatinine deaminase: EIM92_03360.
Uracil => UMP. UMP + Diphosphate <=> Uracil + 5-Phospho-alpha-D-ribose 1-diphosphate (R00966, EC 2.4.2.9). Catalysed by uracil phosphoribosyltransferase: EIM92_06320; pyrimidine operon attenuation protein / uracil phosphoribosyltransferase: pyrR (EIM92_12700).
UMP => Uridine. UMP + H2O <=> Uridine + Orthophosphate (R00963, EC 3.1.3.5). Catalysed by 5'-nucleotidase: EIM92_05085, EIM92_19885.
Uridine <=> Uracil. Uridine + Orthophosphate <=> Uracil + alpha-D-Ribose 1-phosphate (R01876, EC 2.4.2.2). Catalysed by pyrimidine-nucleoside phosphorylase: EIM92_05065, EIM92_07885.
CMP => Cytidine. CMP + H2O <=> Cytidine + Orthophosphate (R00511, EC 3.1.3.5). Catalysed by 5'-nucleotidase: EIM92_05085, EIM92_19885.
CMP <=> CDP. ATP + CMP <=> ADP + CDP (R00512, EC 2.7.4.25). Catalysed by CMP/dCMP kinase: EIM92_14115.
Cytidine => Uridine. Cytidine + H2O <=> Uridine + Ammonia (R01878, EC 3.5.4.5). Catalysed by cytidine deaminase: EIM92_05075, EIM92_12340.
Cytidine <=> Cytosine. Cytidine + Orthophosphate <=> Cytosine + alpha-D-Ribose 1-phosphate (R02296, EC 2.4.2.2). Catalysed by pyrimidine-nucleoside phosphorylase: EIM92_05065, EIM92_07885.
dCMP => dUMP. dCMP + H2O <=> dUMP + Ammonia (R01663, EC 3.5.4.12). Catalysed by dCMP deaminase: EIM92_12065.
dUMP => dUDP. ATP + dUMP <=> ADP + dUDP (R02098, EC 2.7.4.9). Catalysed by dTMP kinase: EIM92_04580.
dUMP => Deoxyuridine. dUMP + H2O <=> Deoxyuridine + Orthophosphate (R02102, EC 3.1.3.5, 3.1.3.89). Catalysed by 5'-nucleotidase: EIM92_05085, EIM92_19885; 5'-deoxynucleotidase: EIM92_19535.
Deoxyuridine => dUMP. ATP + Deoxyuridine <=> ADP + dUMP (R02099, EC 2.7.1.21). Catalysed by thymidine kinase: EIM92_23295.
dCMP => Deoxycytidine. dCMP + H2O <=> Deoxycytidine + Orthophosphate (R01664, EC 3.1.3.5, 3.1.3.89). Catalysed by 5'-nucleotidase: EIM92_05085, EIM92_19885; 5'-deoxynucleotidase: EIM92_19535.
dCMP <=> dCDP. ATP + dCMP <=> ADP + dCDP (R01665, EC 2.7.4.25). Catalysed by CMP/dCMP kinase: EIM92_14115.
Deoxycytidine => Deoxyuridine. Deoxycytidine + H2O <=> Deoxyuridine + Ammonia (R02485, EC 3.5.4.5). Catalysed by cytidine deaminase: EIM92_05075, EIM92_12340.
dTMP => Thymidine. dTMP + H2O <=> Thymidine + Orthophosphate (R01569, EC 3.1.3.5, 3.1.3.89). Catalysed by 5'-nucleotidase: EIM92_05085, EIM92_19885; 5'-deoxynucleotidase: EIM92_19535.
Thymidine => dTMP. ATP + Thymidine <=> ADP + dTMP (R01567, EC 2.7.1.21). Catalysed by thymidine kinase: EIM92_23295.
Thymidine <=> Thymine. Thymidine + Orthophosphate <=> Thymine + 2-Deoxy-D-ribose 1-phosphate (R01570, EC 2.4.2.2). Catalysed by pyrimidine-nucleoside phosphorylase: EIM92_05065, EIM92_07885.
dTTP => dTMP. dTTP + H2O <=> dTMP + Diphosphate (R11323, EC 3.6.1.-). Catalysed by nucleoside triphosphate pyrophosphatase: EIM92_10210.
Adenosine <=> Adenine. Adenosine + Orthophosphate <=> Adenine + alpha-D-Ribose 1-phosphate (R01561, EC 2.4.2.1). Catalysed by purine-nucleoside phosphorylase: EIM92_13815; purine-nucleoside phosphorylase: deoD; purine-nucleoside/S-methyl-5'-thioadenosine phosphorylase / adenosine deaminase: pgeF.
Xanthine => Xanthosine 5'-phosphate. Xanthosine 5'-phosphate + Diphosphate <=> Xanthine + 5-Phospho-alpha-D-ribose 1-diphosphate (R02142, EC 2.4.2.22, 2.4.2.8). Catalysed by hypoxanthine phosphoribosyltransferase: hpt; xanthine phosphoribosyltransferase: EIM92_00775, EIM92_18925.
Xanthosine 5'-phosphate => Xanthosine. Xanthosine 5'-phosphate + H2O <=> Xanthosine + Orthophosphate (R02719, EC 3.1.3.5). Catalysed by 5'-nucleotidase: EIM92_05085, EIM92_19885.
Xanthosine <=> Xanthine. Xanthosine + Orthophosphate <=> Xanthine + alpha-D-Ribose 1-phosphate (R02297, EC 2.4.2.1). Catalysed by purine-nucleoside phosphorylase: EIM92_13815; purine-nucleoside phosphorylase: deoD.
ATP => dATP. ATP + Formate <=> dATP + CO2 + H2O (R11634, EC 1.1.98.6). Catalysed by ribonucleoside-triphosphate reductase (formate): EIM92_01185.
GTP => dGTP. GTP + Formate <=> dGTP + CO2 + H2O (R11633, EC 1.1.98.6). Catalysed by ribonucleoside-triphosphate reductase (formate): EIM92_01185.
UTP => UMP. UTP + H2O <=> UMP + Diphosphate (R00662, EC 3.6.1.-). Catalysed by nucleoside triphosphate pyrophosphatase: EIM92_10210.
UTP => dUTP. UTP + Formate <=> dUTP + CO2 + H2O (R11635, EC 1.1.98.6). Catalysed by ribonucleoside-triphosphate reductase (formate): EIM92_01185.
CTP => CMP. CTP + H2O <=> CMP + Diphosphate (R00515, EC 3.6.1.-). Catalysed by nucleoside triphosphate pyrophosphatase: EIM92_10210.
CTP => dCTP. CTP + Formate <=> dCTP + CO2 + H2O (R11636, EC 1.1.98.6). Catalysed by ribonucleoside-triphosphate reductase (formate): EIM92_01185.
XTP => Xanthosine 5'-phosphate. XTP + H2O <=> Xanthosine 5'-phosphate + Diphosphate (R02720, EC 3.6.1.66). Catalysed by XTP/dITP diphosphohydrolase: EIM92_20945.
dIDP <=> dITP. ATP + dIDP <=> ADP + dITP (R03530, EC 2.7.4.6). Catalysed by nucleoside-diphosphate kinase: EIM92_14245.
dITP => 2'-Deoxyinosine 5'-phosphate. dITP + H2O <=> 2'-Deoxyinosine 5'-phosphate + Diphosphate (R03531, EC 3.6.1.66). Catalysed by XTP/dITP diphosphohydrolase: EIM92_20945.
2'-Deoxyinosine 5'-phosphate => Deoxyinosine. 2'-Deoxyinosine 5'-phosphate + H2O <=> Deoxyinosine + Orthophosphate (R12958, EC 3.1.3.5, 3.1.3.89). Catalysed by 5'-nucleotidase: EIM92_05085, EIM92_19885; 5'-deoxynucleotidase: EIM92_19535.
Deoxyinosine <=> Hypoxanthine. Deoxyinosine + Orthophosphate <=> Hypoxanthine + 2-Deoxy-D-ribose 1-phosphate (R02748, EC 2.4.2.1). Catalysed by purine-nucleoside phosphorylase: EIM92_13815; purine-nucleoside phosphorylase: deoD.
IDP <=> ITP. ATP + IDP <=> ADP + ITP (R00722, EC 2.7.4.6). Catalysed by nucleoside-diphosphate kinase: EIM92_14245.
dAMP <=> dADP. ATP + dAMP <=> ADP + dADP (R01547, EC 2.7.4.3). Catalysed by adenylate kinase: EIM92_07355.
dAMP => Deoxyadenosine. dAMP + H2O <=> Deoxyadenosine + Orthophosphate (R02088, EC 3.1.3.5, 3.1.3.89). Catalysed by 5'-nucleotidase: EIM92_05085, EIM92_19885; 5'-deoxynucleotidase: EIM92_19535.
Deoxyadenosine <=> Adenine. Deoxyadenosine + Orthophosphate <=> Adenine + 2-Deoxy-D-ribose 1-phosphate (R02557, EC 2.4.2.1). Catalysed by purine-nucleoside phosphorylase: EIM92_13815; purine-nucleoside phosphorylase: deoD.

Modules complete in this genome
Adenine ribonucleotide biosynthesis, IMP => ADP,ATP (M00049)
Guanine ribonucleotide biosynthesis, IMP => GDP,GTP (M00050)
Pyrimidine ribonucleotide biosynthesis, UMP => UDP/UTP,CDP/CTP (M00052)
Deoxyribonucleotide biosynthesis, ADP/GDP/CDP/UDP => dATP/dGTP/dCTP/dUTP (M00053)
Pyrimidine deoxyribonucleotide biosynthesis, UDP => dTTP (M00938)
